C_scindens_ATCC35704 (cumbof/muODE): tetracenomycin C biosynthesis
Organism: an organism or community that the file does not name
3 reactions and 3 genes.

1. malonyl-CoA carboxy-lyase (acetyl-CoA-forming), EC 4.1.1.9
   H+ + Malonyl-CoA => CO2 + Acetyl-CoA  (cytosol)
   Genes: CP036170_1_588
   KEGG R00233; MetaNetX MNXR101412

2. Methylmalonyl-CoA carboxy-lyase, EC 4.1.1.9
   Methylmalonyl-CoA => CO2 + Propionyl-CoA  (cytosol)
   Genes: (CP036170_1_3150 and CP036170_1_3153) or CP036170_1_588
   KEGG R05373; MetaNetX MNXR109524

3. methylmalonyl-CoA carboxy-lyase, EC 4.1.1.9
   H+ + L-methylmalonyl-CoA => CO2 + Propionyl-CoA  (cytosol)
   Genes: (CP036170_1_3150 and CP036170_1_3153) or CP036170_1_588